# Caprolactam degradation - Stutzerimonas stutzeri DSM 4166
KEGG pathway psr00930
Organism: Stutzerimonas stutzeri DSM 4166 (Prokaryotes > Bacteria > other Gammaproteobacteria > Stutzerimonas)
Derived from the reference map by orthology, which does not show that the pathway is active here.
Class: Metabolism > Xenobiotics biodegradation and metabolism

## Reactions
- epsilon-Caprolactone => 6-Hydroxyhexanoic acid. epsilon-Caprolactone + H2O <=> 6-Hydroxyhexanoic acid (R03751, EC 3.1.1.17). Catalysed by gluconolactonase: gnl (PSTAA_1650).
- 5-Carboxy-2-pentenoyl-CoA => (3S)-3-Hydroxyadipyl-CoA. 5-Carboxy-2-pentenoyl-CoA + H2O <=> (3S)-3-Hydroxyadipyl-CoA (R06942, EC 4.2.1.17). Catalysed by enoyl-CoA hydratase: fadB1x (PSTAA_1948); 3-hydroxyacyl-CoA dehydrogenase / enoyl-CoA hydratase / 3-hydroxybutyryl-CoA epimerase / enoyl-CoA isomerase: fadB (PSTAA_1740).
- (3S)-3-Hydroxyadipyl-CoA => 3-Oxoadipyl-CoA. (3S)-3-Hydroxyadipyl-CoA + NAD+ <=> 3-Oxoadipyl-CoA + NADH + H+ (R06941, EC 1.1.1.35). Catalysed by 3-hydroxyacyl-CoA dehydrogenase / enoyl-CoA hydratase / 3-hydroxybutyryl-CoA epimerase / enoyl-CoA isomerase: fadB.
